Biotin metabolism in Mesorhizobium loti MAFF303099
Subsystem of AGORA 1.03 Mesorhizobium loti MAFF303099, a genome-scale metabolic model of Mesorhizobium loti MAFF303099. It holds 17 reactions and 25 genes.

1. 8-amino-7-oxononanoate synthase, EC 2.3.1.47
   L-alanine + H+ + Pimeloyl-CoA <=> 8-Amino-7-oxononanoate + CO2 + CoA  (cytosol)
   Genes: g.571.peg.4549 or g.571.peg.3364 or g.571.peg.4484 or g.571.peg.6517

2. adenosylmethionine-8-amino-7-oxononanoate transaminase, EC 2.6.1.62
   8-Amino-7-oxononanoate + S-Adenosyl-L-methionine <=> S-Adenosyl-4-methylthio-2-oxobutanoate + 7,8-Diaminononanoate  (cytosol)
   Genes: 266835.1.peg.4526 or 266835.1.peg.4676 or 266835.1.peg.6814

3. dethiobiotin synthase, EC 6.3.3.3
   ATP + CO2 + 7,8-Diaminononanoate => ADP + Dethiobiotin + 3 H+ + phosphate  (cytosol)
   Genes: 266835.1.peg.4527 or 266835.1.peg.4677 or 266835.1.peg.4907 or 266835.1.peg.6815

4. Biotin synthase, EC 2.8.1.6
   S-Adenosyl-L-methionine + Dethiobiotin + Sulfur => Biotin + 5-Deoxyadenosine + H+ + L-methionine  (cytosol)
   Genes: 266835.1.peg.4529 or 266835.1.peg.4679 or 266835.1.peg.6817

5. 8-amino-7-oxononanoate synthase (pimeloyl-ACP), EC 2.3.1.47
   L-alanine + H+ + Pimeloyl-ACP <=> 8-Amino-7-oxononanoate + acyl carrier protein + CO2  (cytosol)
   Genes: 266835.1.peg.4528 or 266835.1.peg.4678 or 266835.1.peg.6816

6. biotin-[acetyl-CoA-carboxylase] ligase, irreversible
   Biotinyl-5-AMP + Diphosphate => ATP + Biotin + H+  (cytosol)
   Genes: g.571.peg.6014 or g.571.peg.3122

7. biotin-carboxyl-carrier-protein:carbon-dioxide ligase (ADP-forming)
   Holocarboxylase (biotin covalent bound to Lys residue of apoC) + ATP + Bicarbonate => ADP + Carboxybiotin-carboxyl-carrier protein + H+ + phosphate  (cytosol)
   Genes: unknown gene and g.571.peg.278 and unknown gene and g.571.peg.242

8. Biotinidase (Biotin), EC 3.5.1.12
   Biocytin + H2O => Biotin + L-lysinium(1+)  (cytosol)
   Genes: g.571.peg.7324 or g.571.peg.5306 or g.571.peg.5596

9. Malonyl-CoA condensation catalyzed by FabH
   H+ + Malonyl-[acyl-carrier protein] + Malonyl-CoA methyl ester => 3-ketoglutaryl-ACP methyl ester + CO2 + CoA  (cytosol)

10. 3-ketoacyl-ACP-reductase (FabG)
   3-ketoglutaryl-ACP methyl ester + H+ + NADPH => 3-hydroxyglutaryl-ACP methyl ester + NADP+  (cytosol)

11. 3-hydroxyacyl-ACP-dehydratase (FabZ)
   3-hydroxyglutaryl-ACP methyl ester => Enoylglutaryl-ACP methyl ester + H2O  (cytosol)

12. Enoyl-ACP-reductase (FabI)
   Enoylglutaryl-ACP methyl ester + H+ + NADPH => Glutaryl-ACP methyl ester + NADP+  (cytosol)

13. Glutaryl-ACP condensation catalyzed by FabB or FabF
   Glutaryl-ACP methyl ester + H+ + Malonyl-[acyl-carrier protein] => 3-ketopimeloyl-ACP methyl ester + acyl carrier protein + CO2  (cytosol)

14. 3-ketoacyl-ACP-reductase (FabG)
   3-ketopimeloyl-ACP methyl ester + H+ + NADPH => 3-hydroxypimeloyl-ACP methyl ester + NADP+  (cytosol)

15. 3-hydroxyacyl-ACP-dehydratase (FabZ)
   3-hydroxypimeloyl-ACP methyl ester => Enoylpimeloyl-ACP methyl ester + H2O  (cytosol)

16. Enoyl-ACP-reductase (FabI)
   Enoylpimeloyl-ACP methyl ester + H+ + NADPH => NADP+ + Pimeloyl-ACP methyl ester  (cytosol)

17. Cleavage of ester from pimeloyl-ACP methyl ester (BioH)
   H2O + Pimeloyl-ACP methyl ester => H+ + methanol + Pimeloyl-ACP  (cytosol)
   Genes: 266835.1.peg.5393